AGORA 1.03 Listeria grayi DSM 20601: Galactose metabolism
Organism: Listeria grayi DSM 20601
8 reactions and 8 genes.

- Galactitol 1-phosphate + Nicotinamide adenine dinucleotide ⇌ proton + Nicotinamide adenine dinucleotide - reduced + D-Tagatose 6-phosphate in the cytosol. Galactitol-1-phosphate dehydrogenase (EC 1.1.1.251, 1.1.1.), encoded by 525367.9.peg.1777 and 525367.9.peg.1778.
- Water + Lactose → D-Galactose + D-glucose in the cytosol. b-galactosidase (EC 3.2.1.108, 3.2.1.23), no gene assigned.
- ATP + D-Galactose → ADP + (2R,3R,4S,5R,6R)-3,4,5-trihydroxy-6-(hydroxymethyl)oxan-2-yl phosphate + proton in the cytosol. Galactokinase, encoded by 525367.9.peg.2264.
- (2R,3R,4S,5R,6R)-3,4,5-trihydroxy-6-(hydroxymethyl)oxan-2-yl phosphate + proton + UTP ⇌ Diphosphate + UDP-D-galactose(2-) in the cytosol. Galactose-1-Phosphate Uridylyltransferase (EC 2.7.7.10, 2.7.7.64), encoded by 525367.9.peg.2266.
- UDPglucose ⇌ UDP-D-galactose(2-) in the cytosol. UDPglucose 4-Epimerase (EC 5.1.3.2), encoded by 525367.9.peg.160 or 525367.9.peg.2265.
- (2R,3R,4S,5R,6R)-3,4,5-trihydroxy-6-(hydroxymethyl)oxan-2-yl phosphate + UDPglucose ⇌ D-Glucose 1-phosphate + UDP-D-galactose(2-) in the cytosol. UDPglucose-Hexose-1-Phosphate Uridylyltransferase (EC 2.7.7.12), no gene assigned.
- D-Glucose 1-phosphate + proton + UTP ⇌ Diphosphate + UDPglucose in the cytosol. UTP-Glucose-1-Phosphate Uridylyltransferase, encoded by 525367.9.peg.86.
- D-Tagatose 1,6-biphosphate ⇌ Dihydroxyacetone phosphate + Glyceraldehyde 3-phosphate in the cytosol. Tagatose-bisphosphate aldolase (EC 4.1.2.40), encoded by 525367.9.peg.645.